One subsystem of AGORA2 Lactobacillus plantarum IPLA88, a genome-scale metabolic model of Lactobacillus plantarum IPLA88, version 2.01: 3 reactions and 6 genes.
Reactions are grouped by the subsystem they have in other AGORA2 strains.

1. O-Acylcarnitine acylhydrolase
   H2O + O-Acylcarnitine <-> R total + L-Carnitine + H+  (cytoplasm)
   Genes: L103_RS09425

2. Acetyl Coenzyme A Acp Transacylase, EC 2.3.1.38
   acyl carrier protein + Acetyl-CoA <-> Acetyl-ACP + CoA  (cytoplasm)
   Genes: (L103_RS10925 or L103_RS11915) and L103_RS10905

3. Palmitoyl-CoA:retinol O-acyltransferase
   O2 + Palmitoyl-CoA (n-C16:0CoA) + All-trans-Retinol -> Retinyl Palmitate + CoA + H2O  (cytoplasm)
   Genes: WP_016511145.1 or L103_RS02415

Genes: L103_RS09425, L103_RS10925, L103_RS11915, L103_RS10905, WP_016511145.1, L103_RS02415

Subsystem: Fatty acid oxidation